A KEGG organism pathway
Organism: Thiosulfativibrio zosterae (Prokaryotes > Bacteria > other Gammaproteobacteria > Thiosulfativibrio)
The steps and any description are KEGG's general ones. This genome's genes are matched to them by orthology.

## Reaction sequence 1
Step 1: Nitrate => Nitrite. Nitrite + Acceptor + H2O <=> Nitrate + Reduced acceptor (R00798, EC 1.7.99.-). Catalysed by assimilatory nitrate reductase catalytic subunit: THMIRHAT_14790.
Step 2: Nitrite => Ammonia. Ammonia + 3 NAD+ + 2 H2O <=> Nitrite + 3 NADH + 3 H+ (R00787, EC 1.7.1.15, 1.7.1.4). Catalysed by nitrite reductase (NADH) large subunit: THMIRHAT_14820; nitrite reductase (NADH) small subunit: THMIRHAT_14810; nitrite reductase [NAD(P)H] large subunit: THMIRHAT_14830. Alternatively: Ammonia + 3 NADP+ + 2 H2O <=> Nitrite + 3 NADPH + 3 H+ (R00789, EC 1.7.1.4). Catalysed by nitrite reductase [NAD(P)H] large subunit: THMIRHAT_14830.

Name of this pathway: Nitrogen cycle - Thiosulfativibrio zosterae
KEGG pathway tzo01310
Class: Pathway map

This map is essentially the same as map00910 Nitrogen metabolism, but an emphasis here is how chemical compounds are transformed as a biogeochemical cycle and how different microorganisms are involved in specific transformation processes represented by KEGG module M numbers. They include: nitrogen fixation of converting atmospheric nitrogen to ammonia by diazotrophs, such as Rhizobium and Klebsiella, nitrification or oxidation of ammonia to nitrite and nitrate by denitrifying bacteria, such as Nitrosospira, denitrification or reduction of nitrate ultimately to molecular nitrogen by denitrifying bacteria, such as Pseudomonas, dissimilatory nitrate reduction from nitrate to ammonia by many bacteria including Enterobacteria, and annamox or anaerobic ammonium oxidation for conversion of nitrite and ammonium ion directly to molecular nitrogen by certain Planctomycetota. In the nitrogen cycle, eukaryotes are involved only in the energy-consuming assimilatory nitrate reduction. More details of organism groups responsible for each transformation step can be viewed from Taxonomy mapping.
